One subsystem of KBase model GCF_000009925.1, a genome-scale metabolic model of Bacteroides fragilis YCH46: 10 reactions.
The model file names no subsystems; reactions are grouped by the subsystem or pathway that their identifiers have in BiGG, VMH, KEGG or MetaCyc, so a group may be only a fragment of its pathway.

1. LPS heptose kinase I (LPS core synthesis)
   ATP + heptosyl-heptosyl-kdo2-lipidA → ADP + 4 H+ + phospho-heptosyl-heptosyl-kdo2-lipidA  (cytosol)

2. heptosyltransferase III (LPS core synthesis)
   ADP-L-glycero-D-manno-heptose + phospho-heptosyl-heptosyl-kdo2-lipidA → ADP + heptosyl-phospho-heptosyl-heptosyl-kdo2-lipidA  (cytosol)

3. LPS heptose kinase II (LPS core synthesis)
   ATP + heptosyl-phospho-heptosyl-heptosyl-kdo2-lipidA → ADP + H+ + phospho-heptosyl-phospho-heptosyl-heptosyl-kdo2-lipidA  (cytosol)

4. 3-deoxy-D-manno-octulosonic acid transferase III (LPS core biosynthesis)
   CMP-KDO + phospho-heptosyl-phospho-heptosyl-heptosyl-kdo2-lipidA → CMP + H+ + kdo-phospho-heptosyl-phospho-heptosyl-heptosyl-kdo2-lipidA  (cytosol)

5. rhamnosyltransferase I (LPS core biosynthesis)
   4 H+ + dTDP-rhamnose + kdo-phospho-heptosyl-phospho-heptosyl-heptosyl-kdo2-lipidA → dTDP + inner core oligosaccharide lipid A  (cytosol)

6. glucosyltransferase I (LPS core synthesis)
   UDP-glucose + inner core oligosaccharide lipid A → UDP + 4 H+ + glucosyl-inner core oligosaccharide lipid A  (cytosol)

7. galactosyltransferase I (LPS core synthesis)
   UDP-glucose + glucosyl-inner core oligosaccharide lipid A → UDP + galactosyl-glucosyl-inner core oligosaccharide lipid A  (cytosol)

8. glucosyltransferase II (LPS core synthesis)
   UDP-glucose + galactosyl-glucosyl-inner core oligosaccharide lipid A → UDP + glucosyl-galactosyl-glucosyl-inner core oligosaccharide lipid A  (cytosol)

9. glucosyltransferase III (LPS core synthesis)
   UDP-glucose + glucosyl-galactosyl-glucosyl-inner core oligosaccharide lipid A → UDP + glucosyl-glucosyl-galactosyl-glucosyl-inner core oligosaccharide lipid A  (cytosol)

10. heptosyltransferase IV (LPS core synthesis)
   ADP-L-glycero-D-manno-heptose + glucosyl-glucosyl-galactosyl-glucosyl-inner core oligosaccharide lipid A → ADP + core oligosaccharide lipid A  (cytosol)

Subsystem: Lipopolysaccharide Biosynthesis / Recycling